One subsystem of Mada85 (Talon-Jost/SynCom), a genome-scale metabolic model of an organism or community that the file does not name: 4 reactions and 3 genes.

1. glutamine synthetase, putative, EC 6.3.1.2
   NH3 + ATP + Undecaprenyl-diphospho-N-acetylmuramoyl-(N-acetylglucosamine)-L-alanyl-D-glutamyl-L-lysyl-D-alanyl-D-alanine → Phosphate + H+ + ADP + Undecaprenyl-diphospho-N-acetylmuramoyl-(N-acetylglucosamine)-L-alanyl-D-glutaminyl-L-lysyl-D-alanyl-D-alanine  (cytosol)
   Genes: gnl_DSMZ_unitig_0_quiver_consensus_1327384_1325972 or gnl_DSMZ_unitig_0_quiver_consensus_1918864_1917548

2. glutamine synthetase, putative, EC 6.3.1.2
   NH3 + ATP + Undecaprenyl-diphospho-N-acetylmuramoyl--N-acetylglucosamine-L-ala-D-glu-meso-2-6-diaminopimeloyl-D-ala-D-ala → Phosphate + H+ + ADP + Undecaprenyl-diphospho-N-acetylmuramoyl-(N-acetylglucosamine)-L-alanyl-D-glutaminyl-meso-2,6-diaminopimeloyl-D-alanyl-D-alanine  (cytosol)
   Genes: gnl_DSMZ_unitig_0_quiver_consensus_1327384_1325972 or gnl_DSMZ_unitig_0_quiver_consensus_1918864_1917548

3. L-Glutamate:ammonia ligase (ADP-forming), EC 6.3.1.2
   NH3 + ATP + L-Glutamate → Phosphate + H+ + ADP + L-Glutamine  (cytosol)
   Genes: gnl_DSMZ_unitig_0_quiver_consensus_1327384_1325972 or gnl_DSMZ_unitig_0_quiver_consensus_1918864_1917548

4. L-Glutamate:ferredoxin oxidoreductase (transaminating), EC 1.4.7.1
   2 H+ + 2-Oxoglutarate + L-Glutamine + 2 Reducedferredoxin → 2 L-Glutamate + 2 Oxidizedferredoxin  (cytosol)
   Genes: gnl_DSMZ_unitig_0_quiver_consensus_1806345_1801843

Subsystem: ammonia assimilation cycle II